Reactions with no subsystem in an organism or community that the file does not name
Subsystem of bin3.fa_assembly.RAST.mdl (vicru93/Community-scale-metabolic-modelling-in-AD), a genome-scale metabolic model of an organism or community that the file does not name. It holds 58 reactions and 138 genes.

reaction | equation | compartment | EC | gene rule | PMID
FACOAL160(ISO) | ATP + CoA + fa6 => PPi + AMP + fa6coa | cytosol | 6.2.1.3 | bin3.fa_assembly.RAST.CDS.3084_mRNA and bin3.fa_assembly.RAST.CDS.3084 and bin3.fa_assembly.RAST.CDS.1001_mRNA and bin3.fa_assembly.RAST.CDS.1001 | -
Methyltransferase | S-Adenosyl-L-methionine + Tetrahydropteroyltri-L-glutamate => S-Adenosyl-homocysteine + H+ + 5-Methyltetrahydropteroyltri-L-glutamate | cytosol | 2.1.1.- | bin3.fa_assembly.RAST.CDS.1194 and bin3.fa_assembly.RAST.CDS.1195_mRNA and bin3.fa_assembly.RAST.CDS.1195 and bin3.fa_assembly.RAST.CDS.1786_mRNA and bin3.fa_assembly.RAST.CDS.1786 and bin3.fa_assembly.RAST.CDS.1194_mRNA | -
Gly-Phe aminopeptidase | H2O + Gly-Phe <=> Glycine + L-Phenylalanine | cytosol | 3.4.11.2 | (bin3.fa_assembly.RAST.CDS.3766 and bin3.fa_assembly.RAST.CDS.3766_mRNA) or (bin3.fa_assembly.RAST.CDS.1465_mRNA and bin3.fa_assembly.RAST.CDS.1465) | -
aminopeptidase | H2O + L-alanylglycine <=> Glycine + L-Alanine | cytosol | 3.4.13.18 | (bin3.fa_assembly.RAST.CDS.3766 and bin3.fa_assembly.RAST.CDS.3766_mRNA) or (bin3.fa_assembly.RAST.CDS.1465_mRNA and bin3.fa_assembly.RAST.CDS.1465) | -
Gly-Try aminopeptidase | H2O + Gly-Tyr <=> Glycine + L-Tyrosine | cytosol | 3.4.11.2 | (bin3.fa_assembly.RAST.CDS.3766 and bin3.fa_assembly.RAST.CDS.3766_mRNA) or (bin3.fa_assembly.RAST.CDS.1465_mRNA and bin3.fa_assembly.RAST.CDS.1465) | -
aminopeptidase | H2O + Gly-Gln <=> Glycine + L-Glutamine | cytosol | 3.4.13.18 | (bin3.fa_assembly.RAST.CDS.3766 and bin3.fa_assembly.RAST.CDS.3766_mRNA) or (bin3.fa_assembly.RAST.CDS.1465_mRNA and bin3.fa_assembly.RAST.CDS.1465) | -
Gly-Cys aminopeptidase | H2O + Gly-Cys <=> Glycine + L-Cysteine | cytosol | 3.4.11.2 | (bin3.fa_assembly.RAST.CDS.3766 and bin3.fa_assembly.RAST.CDS.3766_mRNA) or (bin3.fa_assembly.RAST.CDS.1465_mRNA and bin3.fa_assembly.RAST.CDS.1465) | -
Protein synthesis (B. subtilis) | 0.760143 L-Alanine + 27.7021 H2O + 35.617 ATP + 0.437749 L-Arginine + 0.356744 L-Asparagine + 0.356744 L-Aspartate + 0.135503 L-Cysteine + 0.38947 L-Glutamine + 0.38947 L-Glutamate + 0.9066 Glycine + 0.140237 L-Histidine + 0.429905 L-Isoleucine + 0.666697 L-Leucine + 0.507799 L-Lysine + 0.227461 L-Methionine + 0.274117 L-Phenylalanine + 0.327128 L-Proline + 0.319284 L-Serine + 0.375405 L-Threonine + 0.0841142 L-Tryptophan + 0.204066 L-Tyrosine + 0.626262 L-Valine => Protein + 35.617 ADP + 35.617 Phosphate + 35.617 H+ | cytosol | - | bin3.fa_assembly.RAST.CDS.1836 and bin3.fa_assembly.RAST.CDS.2475 and bin3.fa_assembly.RAST.CDS.1881 and bin3.fa_assembly.RAST.CDS.3515 and bin3.fa_assembly.RAST.CDS.1836_mRNA and bin3.fa_assembly.RAST.CDS.2096 and bin3.fa_assembly.RAST.CDS.2096_mRNA and bin3.fa_assembly.RAST.CDS.3515_mRNA and bin3.fa_assembly.RAST.CDS.1941_mRNA and bin3.fa_assembly.RAST.CDS.697_mRNA and bin3.fa_assembly.RAST.CDS.1087 and bin3.fa_assembly.RAST.CDS.2477 and bin3.fa_assembly.RAST.CDS.1088_mRNA and bin3.fa_assembly.RAST.CDS.2513 and bin3.fa_assembly.RAST.CDS.1088 and bin3.fa_assembly.RAST.CDS.2476 and bin3.fa_assembly.RAST.CDS.1314_mRNA and bin3.fa_assembly.RAST.CDS.3833 and bin3.fa_assembly.RAST.CDS.2496_mRNA and bin3.fa_assembly.RAST.CDS.1470_mRNA and bin3.fa_assembly.RAST.CDS.1087_mRNA and bin3.fa_assembly.RAST.CDS.697 and bin3.fa_assembly.RAST.CDS.925 and bin3.fa_assembly.RAST.CDS.1314 and bin3.fa_assembly.RAST.CDS.2981_mRNA and bin3.fa_assembly.RAST.CDS.1107_mRNA and bin3.fa_assembly.RAST.CDS.1470 and bin3.fa_assembly.RAST.CDS.1107 and bin3.fa_assembly.RAST.CDS.3094_mRNA and bin3.fa_assembly.RAST.CDS.1941 and bin3.fa_assembly.RAST.CDS.699_mRNA and bin3.fa_assembly.RAST.CDS.3833_mRNA and bin3.fa_assembly.RAST.CDS.699 and bin3.fa_assembly.RAST.CDS.2496 and bin3.fa_assembly.RAST.CDS.2981 and bin3.fa_assembly.RAST.CDS.3094 and bin3.fa_assembly.RAST.CDS.386 and bin3.fa_assembly.RAST.CDS.2831 and bin3.fa_assembly.RAST.CDS.1881_mRNA and bin3.fa_assembly.RAST.CDS.925_mRNA | -
GramNegativeBiomass | 0.0332 DNA + 0.6256 Protein + 0.2202 mRNA + 0.00548423 CoM + 0.00548423 5-O-({[(2S)-1-{[(1S)-1-carboxylato-4-{[(1S)-1-carboxylato-4-{[(1S)-1,3-dicarboxylatopropyl]amino}-4-oxobutyl]amino}-4-oxobutyl]amino}-1-oxopropan-2-yl]oxy}phosphinato)-1-deoxy-1-(8-hydroxy-2,4-dioxo-2H-pyrimido[4,5-b]quinolin-3-id-10(4H)-yl)-D-ribitol + 0.00548423 Calomide + 0.00548423 HTP + 0.00548423 Tetrahydrofolate + 0.00548423 Acetyl-CoA + 0.00548423 CoA + 0.00548423 NAD + 0.00548423 NADH + 0.00548423 NADP + 0.00548423 NADPH + 0.00548423 Succinyl-CoA + 0.00548423 methanofuran b + 0.00548423 Putrescine + 0.00548423 Spermidine + 0.00548423 ACP + 0.0106068 2,3-bis-O-geranylgeranyl-sn-glycero-1-phosphoethanolamine + 0.0106068 (2S)-2,3-bis{[(3R,7R,11R)-3,7,11,15-tetramethylhexadecyl]oxy}propyl (1S,2R,3S,4S,5R,6R)-2,3,4,6-tetrahydroxy-5-(phosphonatooxy)cyclohexyl phosphate + 0.0106068 2,3-O-diphytanyl-sn-glycero-1-phospho-myo-inositol + 0.0106068 2,3-O-phytanyl-sn-glycero-1-phosphoethanolamine + 0.0106068 (2S,8S,12E,16E,20E)-2-azaniumyl-13,17,21,25-tetramethyl-5-oxido-8-{[(2E,6E,10E)-3,7,11,15-tetramethylhexadeca-2,6,10,14-tetraen-1-yl]oxy}-4,6,10-trioxa-5-phosphahexacosa-12,16,20,24-tetraen-1-oate 5-oxide + 0.0106068 (2S,8S,13R,17R,21R)-2-azaniumyl-13,17,21,25-tetramethyl-5-oxido-8-{[(3R,7R,11R)-3,7,11,15-tetramethylhexadecyl]oxy}-4,6,10-trioxa-5-phosphahexacosan-1-oate 5-oxide + 0.00432681 UDP-glucose + 0.00432681 UDP-galactose + 0.00432681 UDP-N-acetyl-D-galactosamine + 0.00432681 UDPglucuronate + 40 ATP + 40 H2O => 0.00548423 Dimethylbenzimidazole + 0.00548423 Cobinamide + 39.9945 ADP + 0.00548423 apo-ACP + 39.9945 Phosphate + 40 H+ + Biomass | cytosol | - | - | -
Gly-Leu aminopeptidase | H2O + Gly-Leu <=> Glycine + L-Leucine | cytosol | 3.4.11.2 | (bin3.fa_assembly.RAST.CDS.3766 and bin3.fa_assembly.RAST.CDS.3766_mRNA) or (bin3.fa_assembly.RAST.CDS.1465_mRNA and bin3.fa_assembly.RAST.CDS.1465) | -
aminopeptidase | H2O + Gly-Met <=> Glycine + L-Methionine | cytosol | 3.4.13.18 | (bin3.fa_assembly.RAST.CDS.3766 and bin3.fa_assembly.RAST.CDS.3766_mRNA) or (bin3.fa_assembly.RAST.CDS.1465_mRNA and bin3.fa_assembly.RAST.CDS.1465) | -
methionyl aminopeptidase | H2O + gly-asn-L <=> Glycine + L-Asparagine | cytosol | - | (bin3.fa_assembly.RAST.CDS.3766 and bin3.fa_assembly.RAST.CDS.3766_mRNA) or (bin3.fa_assembly.RAST.CDS.1465_mRNA and bin3.fa_assembly.RAST.CDS.1465) | -
methionyl aminopeptidase | H2O + H+ + met-L-ala-L <=> L-Alanine + L-Methionine | cytosol | - | (bin3.fa_assembly.RAST.CDS.3766 and bin3.fa_assembly.RAST.CDS.3766_mRNA) or (bin3.fa_assembly.RAST.CDS.1465_mRNA and bin3.fa_assembly.RAST.CDS.1465) | -
methionyl aminopeptidase | H2O + ala-L-Thr-L <=> L-Alanine + L-Threonine | cytosol | - | (bin3.fa_assembly.RAST.CDS.3766 and bin3.fa_assembly.RAST.CDS.3766_mRNA) or (bin3.fa_assembly.RAST.CDS.1465_mRNA and bin3.fa_assembly.RAST.CDS.1465) | -
aminopeptidase | H2O + Ala-Gln <=> L-Alanine + L-Glutamine | cytosol | 3.4.13.18 | bin3.fa_assembly.RAST.CDS.1465_mRNA and bin3.fa_assembly.RAST.CDS.1465 | -
methionyl aminopeptidase | H2O + ala-L-glu-L <=> L-Glutamate + L-Alanine | cytosol | - | (bin3.fa_assembly.RAST.CDS.3766 and bin3.fa_assembly.RAST.CDS.3766_mRNA) or (bin3.fa_assembly.RAST.CDS.1465_mRNA and bin3.fa_assembly.RAST.CDS.1465) | -
aminopeptidase | H2O + ala-L-asp-L <=> L-Alanine + L-Aspartate | cytosol | 3.4.13.18 | (bin3.fa_assembly.RAST.CDS.3766 and bin3.fa_assembly.RAST.CDS.3766_mRNA) or (bin3.fa_assembly.RAST.CDS.1465_mRNA and bin3.fa_assembly.RAST.CDS.1465) | -
aminopeptidase | H2O + Ala-His <=> L-Alanine + L-Histidine | cytosol | 3.4.13.18 | (bin3.fa_assembly.RAST.CDS.3766 and bin3.fa_assembly.RAST.CDS.3766_mRNA) or (bin3.fa_assembly.RAST.CDS.1465_mRNA and bin3.fa_assembly.RAST.CDS.1465) | -
UTP:pyruvate 2-O-phosphotransferase | Pyruvate + UTP => UDP + Phosphoenolpyruvate + H+ | cytosol | 2.7.1.40 | bin3.fa_assembly.RAST.CDS.3114_mRNA and bin3.fa_assembly.RAST.CDS.3114 | -
NAD kinase (dTTP) | NAD + TTP => NADP + H+ + dTDP | cytosol | 2.7.1.23 | bin3.fa_assembly.RAST.CDS.3890_mRNA and bin3.fa_assembly.RAST.CDS.3890 | -
methionyl aminopeptidase | H2O + gly-pro-L => Glycine + L-Proline | cytosol | - | (bin3.fa_assembly.RAST.CDS.3766 and bin3.fa_assembly.RAST.CDS.3766_mRNA) or (bin3.fa_assembly.RAST.CDS.1465_mRNA and bin3.fa_assembly.RAST.CDS.1465) | -
FACOAL150(anteiso) | ATP + CoA + fa4 => PPi + AMP + fa4coa | cytosol | 6.2.1.3 | bin3.fa_assembly.RAST.CDS.3084_mRNA and bin3.fa_assembly.RAST.CDS.3084 and bin3.fa_assembly.RAST.CDS.1001_mRNA and bin3.fa_assembly.RAST.CDS.1001 | -
isohexadecanoyl-phosphatidylserine decarboxylase | 2 H+ + Diisohexadecanoylphosphatidylserine => CO2 + Diisohexadecanoylphosphatidylethanolamine | cytosol | 4.1.1.65 | bin3.fa_assembly.RAST.CDS.2615 | -
aldehyde dehydrogenase (aminoacetaldehyde, NAD) | H2O + NAD + Aminoacetaldehyde => NADH + Glycine + 2 H+ | cytosol | - | bin3.fa_assembly.RAST.CDS.1078 and bin3.fa_assembly.RAST.CDS.1078_mRNA | -
aminopeptidase | H2O + Ala-Leu => L-Alanine + L-Leucine | cytosol | 3.4.13.18 | (bin3.fa_assembly.RAST.CDS.3766 and bin3.fa_assembly.RAST.CDS.3766_mRNA) or (bin3.fa_assembly.RAST.CDS.1465_mRNA and bin3.fa_assembly.RAST.CDS.1465) | -
CTP:pyruvate 2-O-phosphotransferase | Pyruvate + CTP => Phosphoenolpyruvate + H+ + CDP | cytosol | 2.7.1.40 | bin3.fa_assembly.RAST.CDS.3114_mRNA and bin3.fa_assembly.RAST.CDS.3114 | -
FACOAL170(anteiso) | ATP + CoA + fa12 => PPi + AMP + fa12coa | cytosol | 6.2.1.3 | bin3.fa_assembly.RAST.CDS.3084_mRNA and bin3.fa_assembly.RAST.CDS.3084 and bin3.fa_assembly.RAST.CDS.1001_mRNA and bin3.fa_assembly.RAST.CDS.1001 | -
anteisopentadecanoyl-phosphatidylserine decarboxylase | 2 H+ + Dianteisopentadecanoylphosphatidylserine => CO2 + Dianteisopentadecanoylphosphatidylethanolamine | cytosol | 4.1.1.65 | bin3.fa_assembly.RAST.CDS.2615 | -
isopentadecanoyl-phosphatidylserine decarboxylase | 2 H+ + Diisopentadecanoylphosphatidylserine => CO2 + Diisopentadecanoylphosphatidylethanolamine | cytosol | 4.1.1.65 | bin3.fa_assembly.RAST.CDS.2615 | -
DNA synthesis | 0.516638 dATP + 0.516638 dCTP + 0.516638 dGTP + 0.516638 TTP => DNA + 2.06655 PPi | cytosol | - | bin3.fa_assembly.RAST.CDS.2413 and bin3.fa_assembly.RAST.CDS.945_mRNA and bin3.fa_assembly.RAST.CDS.643 and bin3.fa_assembly.RAST.CDS.644 and bin3.fa_assembly.RAST.CDS.2412_mRNA and bin3.fa_assembly.RAST.CDS.643_mRNA and bin3.fa_assembly.RAST.CDS.642 and bin3.fa_assembly.RAST.CDS.3705 and bin3.fa_assembly.RAST.CDS.2881_mRNA and bin3.fa_assembly.RAST.CDS.2413_mRNA and bin3.fa_assembly.RAST.CDS.2881 and bin3.fa_assembly.RAST.CDS.2988 and bin3.fa_assembly.RAST.CDS.238 and bin3.fa_assembly.RAST.CDS.946_mRNA and bin3.fa_assembly.RAST.CDS.2412 and bin3.fa_assembly.RAST.CDS.946 and bin3.fa_assembly.RAST.CDS.644_mRNA and bin3.fa_assembly.RAST.CDS.642_mRNA and bin3.fa_assembly.RAST.CDS.2988_mRNA and bin3.fa_assembly.RAST.CDS.945 and bin3.fa_assembly.RAST.CDS.3705_mRNA | -
ATP:5-dehydro-2-deoxy-D-gluconate 6-phosphotransferase | ATP + DKH => ADP + H+ + DKHP | cytosol | - | bin3.fa_assembly.RAST.CDS.4027 and bin3.fa_assembly.RAST.CDS.4027_mRNA | -
isotetradecanoyl-phosphatidylserine decarboxylase | 2 H+ + Diisotetradecanoylphosphatidylserine => CO2 + Diisotetradecanoylphosphatidylethanolamine | cytosol | 4.1.1.65 | bin3.fa_assembly.RAST.CDS.2615 | -
FACOAL140(ISO) | ATP + CoA + fa1 => PPi + AMP + fa1coa | cytosol | 6.2.1.3 | bin3.fa_assembly.RAST.CDS.3084_mRNA and bin3.fa_assembly.RAST.CDS.3084 and bin3.fa_assembly.RAST.CDS.1001_mRNA and bin3.fa_assembly.RAST.CDS.1001 | -
peptide-methionine:thioredoxin-disulfide S-oxidoreductase | H2O + trdox + Peptide-L-methionine <=> trdrd + Peptide-L-methionine (R)-S-oxide | cytosol | 1.8.4.12 | bin3.fa_assembly.RAST.CDS.1274_mRNA and bin3.fa_assembly.RAST.CDS.1274 | -
FACOAL170(ISO) | ATP + CoA + fa11 => PPi + AMP + fa11coa | cytosol | 6.2.1.3 | bin3.fa_assembly.RAST.CDS.3084_mRNA and bin3.fa_assembly.RAST.CDS.3084 and bin3.fa_assembly.RAST.CDS.1001_mRNA and bin3.fa_assembly.RAST.CDS.1001 | -
anteisoheptadecanoyl-phosphatidylserine decarboxylase | 2 H+ + Dianteisoheptadecanoylphosphatidylserine => CO2 + Dianteisoheptadecanoylphosphatidylethanolamine | cytosol | 4.1.1.65 | bin3.fa_assembly.RAST.CDS.2615 | -
FACOAL150(ISO) | ATP + CoA + fa3 => PPi + AMP + fa3coa | cytosol | 6.2.1.3 | bin3.fa_assembly.RAST.CDS.3084_mRNA and bin3.fa_assembly.RAST.CDS.3084 and bin3.fa_assembly.RAST.CDS.1001_mRNA and bin3.fa_assembly.RAST.CDS.1001 | -
Formylmethanofuran:(NAD) oxidoreductase | H2O + NAD + Formylmethanofuran => NADH + CO2 + Methanofuran | cytosol | 1.2.99.5 | (bin3.fa_assembly.RAST.CDS.192 and bin3.fa_assembly.RAST.CDS.1004 and bin3.fa_assembly.RAST.CDS.191_mRNA and bin3.fa_assembly.RAST.CDS.1002_mRNA and bin3.fa_assembly.RAST.CDS.1003_mRNA and bin3.fa_assembly.RAST.CDS.191 and bin3.fa_assembly.RAST.CDS.3021_mRNA and bin3.fa_assembly.RAST.CDS.3021 and bin3.fa_assembly.RAST.CDS.1002 and bin3.fa_assembly.RAST.CDS.192_mRNA and bin3.fa_assembly.RAST.CDS.1003 and bin3.fa_assembly.RAST.CDS.1004_mRNA) or (bin3.fa_assembly.RAST.CDS.3023 and bin3.fa_assembly.RAST.CDS.3023_mRNA) or (bin3.fa_assembly.RAST.CDS.1005 and bin3.fa_assembly.RAST.CDS.1005_mRNA) or (bin3.fa_assembly.RAST.CDS.3022 and bin3.fa_assembly.RAST.CDS.3022_mRNA) or (bin3.fa_assembly.RAST.CDS.3024 and bin3.fa_assembly.RAST.CDS.3024_mRNA) | -
1,4-alpha-glucan-branching enzyme | Phosphate + Glycogen <=> Glucose-1-phosphate + glycogen(n-1) | cytosol | - | bin3.fa_assembly.RAST.CDS.1743 and bin3.fa_assembly.RAST.CDS.1743_mRNA | -
isoheptadecanoyl-phosphatidylserine decarboxylase | 2 H+ + Diisoheptadecanoylphosphatidylserine => CO2 + Diisoheptadecanoylphosphatidylethanolamine | cytosol | 4.1.1.65 | bin3.fa_assembly.RAST.CDS.2615 | -
Nomega,Nomega'-dimethyl-L-arginine dimethylamidohydrolase | H2O + NG,NG-Dimethyl-L-arginine => Citrulline + (CH3)2NH | cytosol | 3.5.3.18 | bin3.fa_assembly.RAST.CDS.299 and bin3.fa_assembly.RAST.CDS.299_mRNA | -
trans,trans,cis-geranylgeranyl-diphosphate:isopentenyl-diphosphategeranylgeranylcistransferase | Isopentenyldiphosphate + trans,trans,cis-Geranylgeranyl diphosphate => PPi + H+ + ditrans,dicis-Pentaprenyl diphosphate | cytosol | 2.5.1.31, 2.5.1.- | bin3.fa_assembly.RAST.CDS.3370 and bin3.fa_assembly.RAST.CDS.3370_mRNA and bin3.fa_assembly.RAST.CDS.3672_mRNA and bin3.fa_assembly.RAST.CDS.3672 | -
ditrans,dicis-pentaprenyl-diphosphate:isopentenyl-diphosphatepentaprenylcistransferase | Isopentenyldiphosphate + ditrans,dicis-Pentaprenyl diphosphate => PPi + H+ + ditrans,tricis-Hexaprenyl diphosphate | cytosol | 2.5.1.31, 2.5.1.- | bin3.fa_assembly.RAST.CDS.3370 and bin3.fa_assembly.RAST.CDS.3370_mRNA and bin3.fa_assembly.RAST.CDS.3672_mRNA and bin3.fa_assembly.RAST.CDS.3672 | -
ditrans,tricis-hexaprenyl-diphosphate:isopentenyl-diphosphatehexaprenylcistransferase | Isopentenyldiphosphate + ditrans,tricis-Hexaprenyl diphosphate => PPi + H+ + ditrans,tetracis-Heptaprenyl diphosphate | cytosol | 2.5.1.31, 2.5.1.- | bin3.fa_assembly.RAST.CDS.3370 and bin3.fa_assembly.RAST.CDS.3370_mRNA and bin3.fa_assembly.RAST.CDS.3672_mRNA and bin3.fa_assembly.RAST.CDS.3672 | -
ditrans,tetracis-heptaprenyl-diphosphate:isopentenyl-diphosphateheptaprenylcistransferase | Isopentenyldiphosphate + ditrans,tetracis-Heptaprenyl diphosphate => PPi + H+ + ditrans,pentacis-Octaprenyl diphosphate | cytosol | 2.5.1.31, 2.5.1.- | bin3.fa_assembly.RAST.CDS.3370 and bin3.fa_assembly.RAST.CDS.3370_mRNA and bin3.fa_assembly.RAST.CDS.3672_mRNA and bin3.fa_assembly.RAST.CDS.3672 | -
ditrans,pentacis-octaprenyl-diphosphate:isopentenyl-diphosphateoctaprenylcistransferase | Isopentenyldiphosphate + ditrans,pentacis-Octaprenyl diphosphate => PPi + H+ + ditrans,hexacis-Nonaprenyl diphosphate | cytosol | 2.5.1.31, 2.5.1.- | bin3.fa_assembly.RAST.CDS.3370 and bin3.fa_assembly.RAST.CDS.3370_mRNA and bin3.fa_assembly.RAST.CDS.3672_mRNA and bin3.fa_assembly.RAST.CDS.3672 | -
ditrans,hexacis-nonaprenyl-diphosphate:isopentenyl-diphosphatenonaprenylcistransferase | Isopentenyldiphosphate + ditrans,hexacis-Nonaprenyl diphosphate => PPi + H+ + all trans Decaprenyl diphosphate | cytosol | 2.5.1.31, 2.5.1.- | bin3.fa_assembly.RAST.CDS.3370 and bin3.fa_assembly.RAST.CDS.3370_mRNA and bin3.fa_assembly.RAST.CDS.3672_mRNA and bin3.fa_assembly.RAST.CDS.3672 | -
di-trans,poly-cis-decaprenyl-diphosphate:isopentenyl-diphosphate undecaprenylcistransferase | Isopentenyldiphosphate + all trans Decaprenyl diphosphate => PPi + H+ + Bactoprenyl diphosphate | cytosol | 2.5.1.31, 2.5.1.- | bin3.fa_assembly.RAST.CDS.3370 and bin3.fa_assembly.RAST.CDS.3370_mRNA and bin3.fa_assembly.RAST.CDS.3672_mRNA and bin3.fa_assembly.RAST.CDS.3672 | -
RXN-9771 | H2O + Iminoaspartate => NH3 + Oxaloacetate | cytosol | - | bin3.fa_assembly.RAST.CDS.458 and bin3.fa_assembly.RAST.CDS.458_mRNA | -
rxn04132 | H2O + 5-Hydroxyisourate => CO2 + H+ + (R)-Allantoin | cytosol | - | - | -
rxn04133 | H2O + 5-Hydroxyisourate => CO2 + H+ + Allantoin | cytosol | - | - | -
RXN-13329 | NH3 + Glyoxalate => H2O + Iminoglycine | cytosol | - | - | -
mRNA synthesis | 0.400316 CTP + 0.645033 GTP + 0.432248 UTP + 0.524271 ATP => mRNA + 2.00187 PPi | cytosol | - | - | -
Spermidine synthase | S-Adenosyl-L-methionine + Putrescine => CO2 + 5-Methylthioadenosine + Spermidine | cytosol | - | - | -
ribose-phosphate pyrophosphokinase | ribose-5-phosphate + dATP => H+ + PRPP + dAMP | cytosol | - | - | -
3-(indol-3-yl)pyruvate:ferredoxin oxidoreductase (decarboxylating,CoA-indole-acetylating) | CoA + Indolepyruvate + Oxidizedferredoxin <=> CO2 + S-2-(Indol-3-yl)acetyl-CoA + Reducedferredoxin | cytosol | 1.2.7.8 | bin3.fa_assembly.RAST.CDS.3033_mRNA and bin3.fa_assembly.RAST.CDS.218 and bin3.fa_assembly.RAST.CDS.217 and bin3.fa_assembly.RAST.CDS.217_mRNA and bin3.fa_assembly.RAST.CDS.3033 and bin3.fa_assembly.RAST.CDS.218_mRNA | -
hydrogen:ferredoxin oxidoreductase | 2 H+ + 2 Reducedferredoxin <=> 2 Oxidizedferredoxin + H2 | cytosol | 1.12.99.-, 1.12.7.2 | (bin3.fa_assembly.RAST.CDS.4008 and bin3.fa_assembly.RAST.CDS.4008_mRNA) or (bin3.fa_assembly.RAST.CDS.1256 and bin3.fa_assembly.RAST.CDS.1257_mRNA and bin3.fa_assembly.RAST.CDS.1260 and bin3.fa_assembly.RAST.CDS.1261 and bin3.fa_assembly.RAST.CDS.1259 and bin3.fa_assembly.RAST.CDS.1259_mRNA and bin3.fa_assembly.RAST.CDS.1261_mRNA and bin3.fa_assembly.RAST.CDS.1258 and bin3.fa_assembly.RAST.CDS.1260_mRNA and bin3.fa_assembly.RAST.CDS.1257 and bin3.fa_assembly.RAST.CDS.1258_mRNA and bin3.fa_assembly.RAST.CDS.1256_mRNA) | -
coenzyme F420:ferredoxin oxidoreductase | Reduced coenzyme F420 + 2 Oxidizedferredoxin => 3 H+ + Coenzyme F420 + 2 Reducedferredoxin | cytosol | 1.5.7.2 | bin3.fa_assembly.RAST.CDS.3067 and bin3.fa_assembly.RAST.CDS.3067_mRNA | -

Genes: bin3.fa_assembly.RAST.CDS.3084_mRNA, bin3.fa_assembly.RAST.CDS.3084, bin3.fa_assembly.RAST.CDS.1001_mRNA, bin3.fa_assembly.RAST.CDS.1001, bin3.fa_assembly.RAST.CDS.1194, bin3.fa_assembly.RAST.CDS.1195_mRNA, bin3.fa_assembly.RAST.CDS.1195, bin3.fa_assembly.RAST.CDS.1786_mRNA, bin3.fa_assembly.RAST.CDS.1786, bin3.fa_assembly.RAST.CDS.1194_mRNA, bin3.fa_assembly.RAST.CDS.3766, bin3.fa_assembly.RAST.CDS.3766_mRNA, bin3.fa_assembly.RAST.CDS.1465_mRNA, bin3.fa_assembly.RAST.CDS.1465, bin3.fa_assembly.RAST.CDS.3114_mRNA, bin3.fa_assembly.RAST.CDS.3114, bin3.fa_assembly.RAST.CDS.3890_mRNA, bin3.fa_assembly.RAST.CDS.3890, bin3.fa_assembly.RAST.CDS.3370, bin3.fa_assembly.RAST.CDS.3370_mRNA, bin3.fa_assembly.RAST.CDS.3672_mRNA, bin3.fa_assembly.RAST.CDS.3672, bin3.fa_assembly.RAST.CDS.2615, bin3.fa_assembly.RAST.CDS.1078, bin3.fa_assembly.RAST.CDS.1078_mRNA, bin3.fa_assembly.RAST.CDS.1836, bin3.fa_assembly.RAST.CDS.2475, bin3.fa_assembly.RAST.CDS.1881, bin3.fa_assembly.RAST.CDS.3515, bin3.fa_assembly.RAST.CDS.1836_mRNA, bin3.fa_assembly.RAST.CDS.2096, bin3.fa_assembly.RAST.CDS.2096_mRNA, bin3.fa_assembly.RAST.CDS.3515_mRNA, bin3.fa_assembly.RAST.CDS.1941_mRNA, bin3.fa_assembly.RAST.CDS.697_mRNA, bin3.fa_assembly.RAST.CDS.1087, bin3.fa_assembly.RAST.CDS.2477, bin3.fa_assembly.RAST.CDS.1088_mRNA, bin3.fa_assembly.RAST.CDS.2513, bin3.fa_assembly.RAST.CDS.1088, bin3.fa_assembly.RAST.CDS.2476, bin3.fa_assembly.RAST.CDS.1314_mRNA, bin3.fa_assembly.RAST.CDS.3833, bin3.fa_assembly.RAST.CDS.2496_mRNA, bin3.fa_assembly.RAST.CDS.1470_mRNA, bin3.fa_assembly.RAST.CDS.1087_mRNA, bin3.fa_assembly.RAST.CDS.697, bin3.fa_assembly.RAST.CDS.925, bin3.fa_assembly.RAST.CDS.1314, bin3.fa_assembly.RAST.CDS.2981_mRNA, bin3.fa_assembly.RAST.CDS.1107_mRNA, bin3.fa_assembly.RAST.CDS.1470, bin3.fa_assembly.RAST.CDS.1107, bin3.fa_assembly.RAST.CDS.3094_mRNA, bin3.fa_assembly.RAST.CDS.1941, bin3.fa_assembly.RAST.CDS.699_mRNA, bin3.fa_assembly.RAST.CDS.3833_mRNA, bin3.fa_assembly.RAST.CDS.699, bin3.fa_assembly.RAST.CDS.2496, bin3.fa_assembly.RAST.CDS.2981, bin3.fa_assembly.RAST.CDS.3094, bin3.fa_assembly.RAST.CDS.386, bin3.fa_assembly.RAST.CDS.2831, bin3.fa_assembly.RAST.CDS.1881_mRNA, bin3.fa_assembly.RAST.CDS.925_mRNA, bin3.fa_assembly.RAST.CDS.2413, bin3.fa_assembly.RAST.CDS.945_mRNA, bin3.fa_assembly.RAST.CDS.643, bin3.fa_assembly.RAST.CDS.644, bin3.fa_assembly.RAST.CDS.2412_mRNA, bin3.fa_assembly.RAST.CDS.643_mRNA, bin3.fa_assembly.RAST.CDS.642, bin3.fa_assembly.RAST.CDS.3705, bin3.fa_assembly.RAST.CDS.2881_mRNA, bin3.fa_assembly.RAST.CDS.2413_mRNA, bin3.fa_assembly.RAST.CDS.2881, bin3.fa_assembly.RAST.CDS.2988, bin3.fa_assembly.RAST.CDS.238, bin3.fa_assembly.RAST.CDS.946_mRNA, bin3.fa_assembly.RAST.CDS.2412, bin3.fa_assembly.RAST.CDS.946, bin3.fa_assembly.RAST.CDS.644_mRNA, bin3.fa_assembly.RAST.CDS.642_mRNA, bin3.fa_assembly.RAST.CDS.2988_mRNA, bin3.fa_assembly.RAST.CDS.945, bin3.fa_assembly.RAST.CDS.3705_mRNA, bin3.fa_assembly.RAST.CDS.4027, bin3.fa_assembly.RAST.CDS.4027_mRNA, bin3.fa_assembly.RAST.CDS.1274_mRNA, bin3.fa_assembly.RAST.CDS.1274, bin3.fa_assembly.RAST.CDS.3033_mRNA, bin3.fa_assembly.RAST.CDS.218, bin3.fa_assembly.RAST.CDS.217, bin3.fa_assembly.RAST.CDS.217_mRNA, bin3.fa_assembly.RAST.CDS.3033, bin3.fa_assembly.RAST.CDS.218_mRNA, bin3.fa_assembly.RAST.CDS.192, bin3.fa_assembly.RAST.CDS.1004, bin3.fa_assembly.RAST.CDS.191_mRNA, bin3.fa_assembly.RAST.CDS.1002_mRNA, bin3.fa_assembly.RAST.CDS.1003_mRNA, bin3.fa_assembly.RAST.CDS.191, bin3.fa_assembly.RAST.CDS.3021_mRNA, bin3.fa_assembly.RAST.CDS.3021, bin3.fa_assembly.RAST.CDS.1002, bin3.fa_assembly.RAST.CDS.192_mRNA, bin3.fa_assembly.RAST.CDS.1003, bin3.fa_assembly.RAST.CDS.1004_mRNA, bin3.fa_assembly.RAST.CDS.3023, bin3.fa_assembly.RAST.CDS.3023_mRNA, bin3.fa_assembly.RAST.CDS.1005, bin3.fa_assembly.RAST.CDS.1005_mRNA, bin3.fa_assembly.RAST.CDS.3022, bin3.fa_assembly.RAST.CDS.3022_mRNA, bin3.fa_assembly.RAST.CDS.3024, bin3.fa_assembly.RAST.CDS.3024_mRNA, bin3.fa_assembly.RAST.CDS.1743, bin3.fa_assembly.RAST.CDS.1743_mRNA, bin3.fa_assembly.RAST.CDS.299, bin3.fa_assembly.RAST.CDS.299_mRNA, bin3.fa_assembly.RAST.CDS.4008, bin3.fa_assembly.RAST.CDS.4008_mRNA, bin3.fa_assembly.RAST.CDS.1256, bin3.fa_assembly.RAST.CDS.1257_mRNA, bin3.fa_assembly.RAST.CDS.1260, bin3.fa_assembly.RAST.CDS.1261, bin3.fa_assembly.RAST.CDS.1259, bin3.fa_assembly.RAST.CDS.1259_mRNA, bin3.fa_assembly.RAST.CDS.1261_mRNA, bin3.fa_assembly.RAST.CDS.1258, bin3.fa_assembly.RAST.CDS.1260_mRNA, bin3.fa_assembly.RAST.CDS.1257, bin3.fa_assembly.RAST.CDS.1258_mRNA, bin3.fa_assembly.RAST.CDS.1256_mRNA, bin3.fa_assembly.RAST.CDS.3067, bin3.fa_assembly.RAST.CDS.3067_mRNA, bin3.fa_assembly.RAST.CDS.458, bin3.fa_assembly.RAST.CDS.458_mRNA